EMBL GEMs Grimontia hollisae ATCC 33564: Murein Biosynthesis
Organism: Grimontia hollisae ATCC 33564
12 reactions and 5 genes.
The model file names no subsystems; reactions are grouped by the subsystem or pathway that their identifiers have in BiGG, VMH, KEGG or MetaCyc, so a group may be only a fragment of its pathway.

- H2O + Two linked disacharide pentapeptide and tripeptide murein units (uncrosslinked, middle of chain) → D-Alanine + Two linked disacharide tetrapeptide and tripeptide murein units (uncrosslinked, middle of chain) in the periplasm. Murein D,D-carboxypeptidase (murein5p3p) (periplasm) (EC 3.4.16.4), encoded by dacB or AL542_RS13475.
- H2O + Two linked disacharide tetrapeptide and tripeptide murein units (uncrosslinked, middle of chain) → D-Alanine + Two linked disacharide tripeptide murein units (uncrosslinked, middle of chain) in the periplasm. Murein L,D-carboxypeptidase (murein4p3p) (periplasm) (EC 3.4.17.13), no gene assigned.
- 2 Undecaprenyl-diphospho-N-acetylmuramoyl-(N-acetylglucosamine)-L-ala-D-glu-meso-2,6-diaminopimeloyl-D-ala-D-ala [cytosol] → 2 H+ [cytosol] + 2 Undecaprenyl diphosphate [cytosol] + Two linked disacharide pentapeptide murein units (uncrosslinked, middle of chain) [periplasm]. Murein polymerizing transglycosylase, encoded by mrcB.
- Two linked disacharide pentapeptide murein units (uncrosslinked, middle of chain) → D-Alanine + Two disacharide linked murein units, pentapeptide crosslinked tetrapeptide (A2pm->D-ala) (middle of chain) in the periplasm. Murein crosslinking transpeptidase 1A:(A2pm->D-ala) (periplasm), encoded by mrcB or AL542_RS07585 or mrdA.
- H2O + Two disacharide linked murein units, pentapeptide crosslinked tetrapeptide (A2pm->D-ala) (middle of chain) → D-Alanine + Two disacharide linked murein units, tetrapeptide corsslinked tetrapeptide (A2pm->D-ala) (middle of chain) in the periplasm. Murein D,D-carboxypeptidase (murein5px4p) (periplasm) (EC 3.4.16.4), encoded by dacB or AL542_RS13475.
- H2O + Two disacharide linked murein units, pentapeptide crosslinked tetrapeptide (A2pm->D-ala) (middle of chain) → D-Alanyl-D-alanine + Two disacharide linked murein units, tripeptide crosslinked tetrapeptide (A2pm->D-ala) (middle of chain) in the periplasm. Murein L,D-carboxypeptidase (murein5px4p) (periplasm) (EC 3.4.17.13), no gene assigned.
- Two linked disacharide pentapeptide murein units (uncrosslinked, middle of chain) → D-Alanyl-D-alanine + Two disacharide linked murein units, pentapeptide corsslinked tripeptide (A2pm->A2pm) (middle of chain) in the periplasm. Murein crosslinking transpeptidase 1B:(A2pm->A2pm) (periplasm), encoded by mrcB.
- H2O + Two linked disacharide pentapeptide murein units (uncrosslinked, middle of chain) → D-Alanine + Two linked disacharide pentapeptide and tetrapeptide murein units (uncrosslinked, middle of chain) in the periplasm. Murein D,D-carboxypeptidase (murein5p5p) (periplasm) (EC 3.4.16.4), encoded by dacB or AL542_RS13475.
- H2O + Two linked disacharide pentapeptide and tetrapeptide murein units (uncrosslinked, middle of chain) → D-Alanine + Two linked disacharide tetrapeptide murein units (uncrosslinked, middle of chain) in the periplasm. Murein D,D-carboxypeptidase (murein5p4p) (periplasm) (EC 3.4.16.4), encoded by dacB or AL542_RS13475.
- Undecaprenyl-diphospho-N-acetylmuramoyl-(N-acetylglucosamine)-L-ala-D-glu-meso-2,6-diaminopimeloyl-D-ala-D-ala [cytosol] + Two linked disacharide pentapeptide murein units (uncrosslinked, middle of chain) [periplasm] → H+ [cytosol] + Undecaprenyl diphosphate [cytosol] + Three linked disacharide pentapeptide murein units (uncrosslinked, middle of chain) [periplasm]. Murein polymerizing transglycosylase 2 (three linked units), encoded by mrcB.
- Three linked disacharide pentapeptide murein units (uncrosslinked, middle of chain) → 2 D-Alanine + Three disacharide linked murein units (pentapeptide crosslinked tetrapeptide (A2pm->D-ala) tetrapeptide corsslinked tetrapeptide (A2pm->D-ala)) (middle of chain) in the periplasm. Murein crosslinking transpeptidase 1A:(A2pm->D-ala) (periplasm), encoded by mrcB or AL542_RS07585 or mrdA.
- H2O + Three disacharide linked murein units (pentapeptide crosslinked tetrapeptide (A2pm->D-ala) tetrapeptide corsslinked tetrapeptide (A2pm->D-ala)) (middle of chain) → D-Alanine + Three disacharide linked murein units (tetrapeptide crosslinked tetrapeptide (A2pm->D-ala) & tetrapeptide corsslinked tetrapeptide (A2pm->D-ala)) (middle of chain) in the periplasm. Murein D,D-carboxypeptidase (murein5px4px4p) (periplasm) (EC 3.4.16.4), encoded by dacB or AL542_RS13475.